One subsystem of Treponema_bryantii_NK4A124_[TrebryNK4A124_FD]-draft (thh32/MiMiC2), a genome-scale metabolic model of Treponema bryantii NK4A124: 17 reactions and 7 genes.

- CoA + Pyruvate => Acetyl-CoA + Formate in the cytosol. Acetyl-CoA:formate C-acetyltransferase (EC 2.3.1.54), encoded by scaffold00002_296754_299030.
- Phosphate + Acetyl-CoA <=> CoA + Acetylphosphate in the cytosol. acetyl-CoA:phosphate acetyltransferase (EC 2.3.1.8), encoded by scaffold00004_87368_88399.
- ATP + Acetate <=> ADP + Acetylphosphate in the cytosol. ATP:acetate phosphotransferase (EC 2.7.2.15, 2.7.2.1), encoded by scaffold00011_69297_68101.
- L-Malate <=> H2O + Fumarate in the cytosol. (S)-malate hydro-lyase (fumarate-forming) (EC 4.2.1.2), encoded by scaffold00003_83525_84904.
- Fumarate + Menaquinol 8 => Succinate + Menaquinone 8 in the cytosol. fumarate reductase (EC 1.3.5.4), encoded by scaffold00003_97860_99167.
- Fumarate [cytosol] + mql7 [extracellular space] <=> Succinate [cytosol] + Menaquinone 7 [extracellular space]. succinate dehydrogenase (menaquinol 7:0 proton) (EC 1.3.5.4), encoded by scaffold00003_97860_99167.
- Fumarate + 2-Demethylmenaquinol 8 => Succinate + 2-Demethylmenaquinone 8 in the cytosol. fumarate reductase (EC 1.3.5.4), encoded by scaffold00003_97860_99167.
- Fumarate + Menaquinol6 => Succinate + Menaquinone6 in the cytosol. fumarate reductase (EC 1.3.5.4), encoded by scaffold00003_97944_99185.
- Fumarate [cytosol] + methymenaquinol 7 [extracellular space] => Succinate [cytosol] + methylmenaquinone 7 [extracellular space]. succinate dehydrogenase (methylmenaquinol 7: 0proton) (EC 1.3.5.4), encoded by scaffold00003_97860_99167.
- Citrate <=> Isocitrate in the cytosol. citrate hydroxymutase (EC 4.2.1.3, 4.2.1.4), encoded by scaffold00015_59669_57522.
- Isocitrate <=> H2O + cis-Aconitate in the cytosol. isocitrate hydro-lyase (cis-aconitate-forming) (EC 4.2.1.3, 4.2.1.4), encoded by scaffold00015_59669_57522.
- Citrate <=> H2O + cis-Aconitate in the cytosol. citrate hydro-lyase (cis-aconitate-forming) (EC 4.2.1.3, 4.2.1.4), encoded by scaffold00015_59669_57522.
- D-threo-Isocitric acid <=> H2O + cis-Aconitate in the cytosol. isocitrate hydro-lyase (cis-aconitate-forming) (EC 4.2.1.3, 4.2.1.4), encoded by scaffold00015_59669_57522.
- D-erythro-Isocitric acid <=> H2O + cis-Aconitate in the cytosol. isocitrate hydro-lyase (cis-aconitate-forming) (EC 4.2.1.3, 4.2.1.4), encoded by scaffold00015_59669_57522.
- CoA + 2-Oxobutyrate => Formate + Propionyl-CoA in the cytosol. propanoyl-CoA:formate C-propanoyltransferase (EC 2.3.1.54), encoded by scaffold00002_296754_299030.
- Citrate <=> D-threo-Isocitric acid in the cytosol. citrate hydroxymutase (EC 4.2.1.3, 4.2.1.4), encoded by scaffold00015_59669_57522.
- Citrate <=> D-erythro-Isocitric acid in the cytosol. citrate hydroxymutase (EC 4.2.1.3, 4.2.1.4), encoded by scaffold00015_59669_57522.

Genes: scaffold00002_296754_299030, scaffold00004_87368_88399, scaffold00011_69297_68101, scaffold00003_83525_84904, scaffold00015_59669_57522, scaffold00003_97860_99167, scaffold00003_97944_99185

Subsystem: mixed acid fermentation